Metabolic pathways - Acipenser ruthenus (sterlet) (part 1 of 14)
KEGG pathway arut01100
Organism: Acipenser ruthenus (sterlet) (Eukaryotes > Animals > Fishes > other Actinopterygii)
Derived from the reference map by orthology, which does not show that the pathway is active here.
Class: Pathway map

## Fatty acid biosynthesis, elongation (module M00083, complete in this genome)
1. Acetyl-[acyl-carrier protein] + Malonyl-[acyl-carrier protein] <=> Acetoacetyl-[acp]. Acetyl-[acyl-carrier protein] + Malonyl-[acyl-carrier protein] <=> Acetoacetyl-[acp] + CO2 + Acyl-carrier protein (R04355, EC 2.3.1.179, 2.3.1.85). Catalysed by fatty acid synthase, animal type: 117423032, 117424309; 3-oxoacyl-[acyl-carrier-protein] synthase II: oxsm (117394229).
2. Acetoacetyl-[acp] <=> (3R)-3-Hydroxybutanoyl-[acyl-carrier protein]. (3R)-3-Hydroxybutanoyl-[acyl-carrier protein] + NADP+ <=> Acetoacetyl-[acp] + NADPH + H+ (R04533, EC 2.3.1.85, 1.1.1.-). Catalysed by fatty acid synthase, animal type: 117423032, 117424309; carbonyl reductase 4 / 3-oxoacyl-[acyl-carrier protein] reductase beta subunit: cbr4 (117421004).
3. (3R)-3-Hydroxybutanoyl-[acyl-carrier protein] <=> But-2-enoyl-[acyl-carrier protein]. (3R)-3-Hydroxybutanoyl-[acyl-carrier protein] <=> But-2-enoyl-[acyl-carrier protein] + H2O (R04428, EC 2.3.1.85, 4.2.1.-). Catalysed by fatty acid synthase, animal type: 117423032, 117424309; 3-hydroxyacyl-thioester dehydratase, animal type: 117964000.
4. But-2-enoyl-[acyl-carrier protein] <=> Butyryl-[acp]. Butyryl-[acp] + NADP+ <=> But-2-enoyl-[acyl-carrier protein] + NADPH + H+ (R04430, EC 2.3.1.85, 1.3.1.-). Catalysed by fatty acid synthase, animal type: 117423032, 117424309; mitochondrial enoyl-[acyl-carrier protein] reductase / trans-2-enoyl-CoA reductase: mecr (117412763).
5. Butyryl-[acp] + Malonyl-[acyl-carrier protein] <=> 3-Oxohexanoyl-[acp]. Butyryl-[acp] + Malonyl-[acyl-carrier protein] <=> 3-Oxohexanoyl-[acp] + CO2 + Acyl-carrier protein (R04952, EC 2.3.1.179, 2.3.1.85). Catalysed by fatty acid synthase, animal type: 117423032, 117424309; 3-oxoacyl-[acyl-carrier-protein] synthase II: oxsm.
6. 3-Oxohexanoyl-[acp] <=> (3R)-3-Hydroxyhexanoyl-[acyl-carrier protein]. (3R)-3-Hydroxyhexanoyl-[acyl-carrier protein] + NADP+ <=> 3-Oxohexanoyl-[acp] + NADPH + H+ (R04953, EC 2.3.1.85, 1.1.1.-). Catalysed by fatty acid synthase, animal type: 117423032, 117424309; carbonyl reductase 4 / 3-oxoacyl-[acyl-carrier protein] reductase beta subunit: cbr4.
7. (3R)-3-Hydroxyhexanoyl-[acyl-carrier protein] <=> trans-Hex-2-enoyl-[acp]. (3R)-3-Hydroxyhexanoyl-[acyl-carrier protein] <=> trans-Hex-2-enoyl-[acp] + H2O (R04954, EC 2.3.1.85, 4.2.1.-). Catalysed by fatty acid synthase, animal type: 117423032, 117424309; 3-hydroxyacyl-thioester dehydratase, animal type: 117964000.
8. trans-Hex-2-enoyl-[acp] <=> Hexanoyl-[acp]. Hexanoyl-[acp] + NADP+ <=> trans-Hex-2-enoyl-[acp] + NADPH + H+ (R04956, EC 2.3.1.85, 1.3.1.-). Catalysed by fatty acid synthase, animal type: 117423032, 117424309; mitochondrial enoyl-[acyl-carrier protein] reductase / trans-2-enoyl-CoA reductase: mecr.
9. Hexanoyl-[acp] + Malonyl-[acyl-carrier protein] <=> 3-Oxooctanoyl-[acp]. Hexanoyl-[acp] + Malonyl-[acyl-carrier protein] <=> 3-Oxooctanoyl-[acp] + CO2 + Acyl-carrier protein (R04957, EC 2.3.1.179, 2.3.1.85). Catalysed by fatty acid synthase, animal type: 117423032, 117424309; 3-oxoacyl-[acyl-carrier-protein] synthase II: oxsm.
10. 3-Oxooctanoyl-[acp] <=> (3R)-3-Hydroxyoctanoyl-[acyl-carrier protein]. (3R)-3-Hydroxyoctanoyl-[acyl-carrier protein] + NADP+ <=> 3-Oxooctanoyl-[acp] + NADPH + H+ (R04536, EC 2.3.1.85, 1.1.1.-). Catalysed by fatty acid synthase, animal type: 117423032, 117424309; carbonyl reductase 4 / 3-oxoacyl-[acyl-carrier protein] reductase beta subunit: cbr4.
11. (3R)-3-Hydroxyoctanoyl-[acyl-carrier protein] <=> trans-Oct-2-enoyl-[acp]. (3R)-3-Hydroxyoctanoyl-[acyl-carrier protein] <=> trans-Oct-2-enoyl-[acp] + H2O (R04537, EC 2.3.1.85, 4.2.1.-). Catalysed by fatty acid synthase, animal type: 117423032, 117424309; 3-hydroxyacyl-thioester dehydratase, animal type: 117964000.
12. trans-Oct-2-enoyl-[acp] <=> Octanoyl-[acp]. Octanoyl-[acp] + NADP+ <=> trans-Oct-2-enoyl-[acp] + NADPH + H+ (R04959, EC 2.3.1.85, 1.3.1.-). Catalysed by fatty acid synthase, animal type: 117423032, 117424309; mitochondrial enoyl-[acyl-carrier protein] reductase / trans-2-enoyl-CoA reductase: mecr.
13. Octanoyl-[acp] + Malonyl-[acyl-carrier protein] <=> 3-Oxodecanoyl-[acp]. Octanoyl-[acp] + Malonyl-[acyl-carrier protein] <=> 3-Oxodecanoyl-[acp] + CO2 + Acyl-carrier protein (R04960, EC 2.3.1.179, 2.3.1.85). Catalysed by fatty acid synthase, animal type: 117423032, 117424309; 3-oxoacyl-[acyl-carrier-protein] synthase II: oxsm.
14. 3-Oxodecanoyl-[acp] <=> (3R)-3-Hydroxydecanoyl-[acyl-carrier protein]. (3R)-3-Hydroxydecanoyl-[acyl-carrier protein] + NADP+ <=> 3-Oxodecanoyl-[acp] + NADPH (R04534, EC 2.3.1.85, 1.1.1.-). Catalysed by fatty acid synthase, animal type: 117423032, 117424309; carbonyl reductase 4 / 3-oxoacyl-[acyl-carrier protein] reductase beta subunit: cbr4.
15. (3R)-3-Hydroxydecanoyl-[acyl-carrier protein] <=> trans-Dec-2-enoyl-[acp]. (3R)-3-Hydroxydecanoyl-[acyl-carrier protein] <=> trans-Dec-2-enoyl-[acp] + H2O (R04535, EC 2.3.1.85, 4.2.1.-). Catalysed by fatty acid synthase, animal type: 117423032, 117424309; 3-hydroxyacyl-thioester dehydratase, animal type: 117964000.
16. trans-Dec-2-enoyl-[acp] <=> Decanoyl-[acp]. Decanoyl-[acp] + NADP+ <=> trans-Dec-2-enoyl-[acp] + NADPH + H+ (R04962, EC 2.3.1.85, 1.3.1.-). Catalysed by fatty acid synthase, animal type: 117423032, 117424309; mitochondrial enoyl-[acyl-carrier protein] reductase / trans-2-enoyl-CoA reductase: mecr.
17. Decanoyl-[acp] + Malonyl-[acyl-carrier protein] <=> 3-Oxododecanoyl-[acp]. Decanoyl-[acp] + Malonyl-[acyl-carrier protein] <=> 3-Oxododecanoyl-[acp] + CO2 + Acyl-carrier protein (R04963, EC 2.3.1.179, 2.3.1.85). Catalysed by fatty acid synthase, animal type: 117423032, 117424309; 3-oxoacyl-[acyl-carrier-protein] synthase II: oxsm.
18. 3-Oxododecanoyl-[acp] <=> (3R)-3-Hydroxydodecanoyl-[acyl-carrier protein]. (3R)-3-Hydroxydodecanoyl-[acyl-carrier protein] + NADP+ <=> 3-Oxododecanoyl-[acp] + NADPH + H+ (R04964, EC 2.3.1.85, 1.1.1.-). Catalysed by fatty acid synthase, animal type: 117423032, 117424309; carbonyl reductase 4 / 3-oxoacyl-[acyl-carrier protein] reductase beta subunit: cbr4.
19. (3R)-3-Hydroxydodecanoyl-[acyl-carrier protein] <=> trans-Dodec-2-enoyl-[acp]. (3R)-3-Hydroxydodecanoyl-[acyl-carrier protein] <=> trans-Dodec-2-enoyl-[acp] + H2O (R04965, EC 2.3.1.85, 4.2.1.-). Catalysed by fatty acid synthase, animal type: 117423032, 117424309; 3-hydroxyacyl-thioester dehydratase, animal type: 117964000.
20. trans-Dodec-2-enoyl-[acp] <=> Dodecanoyl-[acyl-carrier protein]. Dodecanoyl-[acyl-carrier protein] + NADP+ <=> trans-Dodec-2-enoyl-[acp] + NADPH + H+ (R04725, EC 2.3.1.85, 1.3.1.-). Catalysed by fatty acid synthase, animal type: 117423032, 117424309; mitochondrial enoyl-[acyl-carrier protein] reductase / trans-2-enoyl-CoA reductase: mecr.
21. Dodecanoyl-[acyl-carrier protein] + Malonyl-[acyl-carrier protein] <=> 3-Oxotetradecanoyl-[acp]. Dodecanoyl-[acyl-carrier protein] + Malonyl-[acyl-carrier protein] <=> 3-Oxotetradecanoyl-[acp] + CO2 + Acyl-carrier protein (R04726, EC 2.3.1.179, 2.3.1.85). Catalysed by fatty acid synthase, animal type: 117423032, 117424309; 3-oxoacyl-[acyl-carrier-protein] synthase II: oxsm.
22. 3-Oxotetradecanoyl-[acp] <=> (3R)-3-Hydroxytetradecanoyl-[acyl-carrier protein]. (3R)-3-Hydroxytetradecanoyl-[acyl-carrier protein] + NADP+ <=> 3-Oxotetradecanoyl-[acp] + NADPH + H+ (R04566, EC 2.3.1.85, 1.1.1.-). Catalysed by fatty acid synthase, animal type: 117423032, 117424309; carbonyl reductase 4 / 3-oxoacyl-[acyl-carrier protein] reductase beta subunit: cbr4.
23. (3R)-3-Hydroxytetradecanoyl-[acyl-carrier protein] <=> trans-Tetradec-2-enoyl-[acp]. (3R)-3-Hydroxytetradecanoyl-[acyl-carrier protein] <=> trans-Tetradec-2-enoyl-[acp] + H2O (R04568, EC 2.3.1.85, 4.2.1.-). Catalysed by fatty acid synthase, animal type: 117423032, 117424309; 3-hydroxyacyl-thioester dehydratase, animal type: 117964000.
24. trans-Tetradec-2-enoyl-[acp] <=> Tetradecanoyl-[acp]. Tetradecanoyl-[acp] + NADP+ <=> trans-Tetradec-2-enoyl-[acp] + NADPH + H+ (R04967, EC 2.3.1.85, 1.3.1.-). Catalysed by fatty acid synthase, animal type: 117423032, 117424309; mitochondrial enoyl-[acyl-carrier protein] reductase / trans-2-enoyl-CoA reductase: mecr.
25. Tetradecanoyl-[acp] + Malonyl-[acyl-carrier protein] <=> 3-Oxohexadecanoyl-[acp]. Tetradecanoyl-[acp] + Malonyl-[acyl-carrier protein] <=> 3-Oxohexadecanoyl-[acp] + CO2 + Acyl-carrier protein (R04968, EC 2.3.1.179, 2.3.1.85). Catalysed by fatty acid synthase, animal type: 117423032, 117424309; 3-oxoacyl-[acyl-carrier-protein] synthase II: oxsm.
26. 3-Oxohexadecanoyl-[acp] <=> (3R)-3-Hydroxypalmitoyl-[acyl-carrier protein]. (3R)-3-Hydroxypalmitoyl-[acyl-carrier protein] + NADP+ <=> 3-Oxohexadecanoyl-[acp] + NADPH + H+ (R04543, EC 2.3.1.85, 1.1.1.-). Catalysed by fatty acid synthase, animal type: 117423032, 117424309; carbonyl reductase 4 / 3-oxoacyl-[acyl-carrier protein] reductase beta subunit: cbr4.
27. (3R)-3-Hydroxypalmitoyl-[acyl-carrier protein] <=> trans-Hexadec-2-enoyl-[acp]. (3R)-3-Hydroxypalmitoyl-[acyl-carrier protein] <=> trans-Hexadec-2-enoyl-[acp] + H2O (R04544, EC 2.3.1.85, 4.2.1.-). Catalysed by fatty acid synthase, animal type: 117423032, 117424309; 3-hydroxyacyl-thioester dehydratase, animal type: 117964000.
28. trans-Hexadec-2-enoyl-[acp] <=> Hexadecanoyl-[acp]. Hexadecanoyl-[acp] + NADP+ <=> trans-Hexadec-2-enoyl-[acp] + NADPH + H+ (R04970, EC 2.3.1.85, 1.3.1.-). Catalysed by fatty acid synthase, animal type: 117423032, 117424309; mitochondrial enoyl-[acyl-carrier protein] reductase / trans-2-enoyl-CoA reductase: mecr.

## beta-Oxidation (module M00087, complete in this genome)
1. Palmitoyl-CoA <=> trans-Hexadec-2-enoyl-CoA. Palmitoyl-CoA + FAD <=> trans-Hexadec-2-enoyl-CoA + FADH2 (R01279, EC 1.3.3.6, 1.3.8.7, 1.3.8.8, 1.3.8.9). Catalysed by acyl-CoA oxidase: acox3 (117421200), acox1 (117423728); acyl-CoA dehydrogenase: 117404455, 117416830; long-chain-acyl-CoA dehydrogenase: acadl (117426942); very long chain acyl-CoA dehydrogenase: 117404600, 117967919.
2. trans-Hexadec-2-enoyl-CoA <=> (S)-3-Hydroxyhexadecanoyl-CoA. (S)-3-Hydroxyhexadecanoyl-CoA <=> trans-Hexadec-2-enoyl-CoA + H2O (R04738, EC 4.2.1.17). Catalysed by enoyl-CoA hydratase: 117416076, 117418019; enoyl-CoA hydratase / 3-hydroxyacyl-CoA dehydrogenase / 3,2-trans-enoyl-CoA isomerase: ehhadh (117406299); enoyl-CoA hydratase / long-chain 3-hydroxyacyl-CoA dehydrogenase: 117402708.
3. (S)-3-Hydroxyhexadecanoyl-CoA <=> 3-Oxopalmitoyl-CoA. (S)-3-Hydroxyhexadecanoyl-CoA + NAD+ <=> 3-Oxopalmitoyl-CoA + NADH + H+ (R04737, EC 1.1.1.211, 1.1.1.35). Catalysed by 3-hydroxyacyl-CoA dehydrogenase: 117409124, hadh (117421538); enoyl-CoA hydratase / 3-hydroxyacyl-CoA dehydrogenase / 3,2-trans-enoyl-CoA isomerase: ehhadh; enoyl-CoA hydratase / long-chain 3-hydroxyacyl-CoA dehydrogenase: 117402708.
4. 3-Oxopalmitoyl-CoA <=> Tetradecanoyl-CoA + Acetyl-CoA. Tetradecanoyl-CoA + Acetyl-CoA <=> CoA + 3-Oxopalmitoyl-CoA (R03991, EC 2.3.1.16). Catalysed by acetyl-CoA acyltransferase 2: acaa2 (117409644); acetyl-CoA acyltransferase: 117402250, 117410351; acetyl-CoA acyltransferase 1: 117394571, 117399336.
5. Tetradecanoyl-CoA <=> trans-Tetradec-2-enoyl-CoA. Tetradecanoyl-CoA + FAD <=> trans-Tetradec-2-enoyl-CoA + FADH2 (R03990, EC 1.3.3.6, 1.3.8.7, 1.3.8.8, 1.3.8.9). Catalysed by acyl-CoA oxidase: acox3, acox1; acyl-CoA dehydrogenase: 117404455, 117416830; long-chain-acyl-CoA dehydrogenase: acadl; very long chain acyl-CoA dehydrogenase: 117404600, 117967919.
6. trans-Tetradec-2-enoyl-CoA <=> (S)-3-Hydroxytetradecanoyl-CoA. (S)-3-Hydroxytetradecanoyl-CoA <=> trans-Tetradec-2-enoyl-CoA + H2O (R04740, EC 4.2.1.17). Catalysed by enoyl-CoA hydratase: 117416076, 117418019; enoyl-CoA hydratase / 3-hydroxyacyl-CoA dehydrogenase / 3,2-trans-enoyl-CoA isomerase: ehhadh; enoyl-CoA hydratase / long-chain 3-hydroxyacyl-CoA dehydrogenase: 117402708.
7. (S)-3-Hydroxytetradecanoyl-CoA <=> 3-Oxotetradecanoyl-CoA. (S)-3-Hydroxytetradecanoyl-CoA + NAD+ <=> 3-Oxotetradecanoyl-CoA + NADH (R04739, EC 1.1.1.211, 1.1.1.35). Catalysed by 3-hydroxyacyl-CoA dehydrogenase: 117409124, hadh; enoyl-CoA hydratase / 3-hydroxyacyl-CoA dehydrogenase / 3,2-trans-enoyl-CoA isomerase: ehhadh; enoyl-CoA hydratase / long-chain 3-hydroxyacyl-CoA dehydrogenase: 117402708.
8. 3-Oxotetradecanoyl-CoA <=> Lauroyl-CoA + Acetyl-CoA. Lauroyl-CoA + Acetyl-CoA <=> CoA + 3-Oxotetradecanoyl-CoA (R03858, EC 2.3.1.16). Catalysed by acetyl-CoA acyltransferase 2: acaa2; acetyl-CoA acyltransferase: 117402250, 117410351; acetyl-CoA acyltransferase 1: 117394571, 117399336.
9. Lauroyl-CoA <=> 2-trans-Dodecenoyl-CoA. Lauroyl-CoA + FAD <=> 2-trans-Dodecenoyl-CoA + FADH2 (R03857, EC 1.3.3.6, 1.3.8.7, 1.3.8.8). Catalysed by acyl-CoA oxidase: acox3, acox1; acyl-CoA dehydrogenase: 117404455, 117416830; long-chain-acyl-CoA dehydrogenase: acadl.
10. 2-trans-Dodecenoyl-CoA <=> (S)-3-Hydroxydodecanoyl-CoA. (S)-3-Hydroxydodecanoyl-CoA <=> 2-trans-Dodecenoyl-CoA + H2O (R04170, EC 4.2.1.17). Catalysed by enoyl-CoA hydratase: 117416076, 117418019; enoyl-CoA hydratase / 3-hydroxyacyl-CoA dehydrogenase / 3,2-trans-enoyl-CoA isomerase: ehhadh; enoyl-CoA hydratase / long-chain 3-hydroxyacyl-CoA dehydrogenase: 117402708.
11. (S)-3-Hydroxydodecanoyl-CoA <=> 3-Oxododecanoyl-CoA. (S)-3-Hydroxydodecanoyl-CoA + NAD+ <=> 3-Oxododecanoyl-CoA + NADH + H+ (R04741, EC 1.1.1.211, 1.1.1.35). Catalysed by 3-hydroxyacyl-CoA dehydrogenase: 117409124, hadh; enoyl-CoA hydratase / 3-hydroxyacyl-CoA dehydrogenase / 3,2-trans-enoyl-CoA isomerase: ehhadh; enoyl-CoA hydratase / long-chain 3-hydroxyacyl-CoA dehydrogenase: 117402708.
12. 3-Oxododecanoyl-CoA <=> Decanoyl-CoA + Acetyl-CoA. Decanoyl-CoA + Acetyl-CoA <=> CoA + 3-Oxododecanoyl-CoA (R04742, EC 2.3.1.16). Catalysed by acetyl-CoA acyltransferase 2: acaa2; acetyl-CoA acyltransferase: 117402250, 117410351; acetyl-CoA acyltransferase 1: 117394571, 117399336.
13. Decanoyl-CoA <=> trans-Dec-2-enoyl-CoA. Decanoyl-CoA + FAD <=> trans-Dec-2-enoyl-CoA + FADH2 (R04754, EC 1.3.3.6, 1.3.8.7, 1.3.8.8). Catalysed by acyl-CoA oxidase: acox3, acox1; acyl-CoA dehydrogenase: 117404455, 117416830; long-chain-acyl-CoA dehydrogenase: acadl.
14. trans-Dec-2-enoyl-CoA <=> (S)-Hydroxydecanoyl-CoA. (S)-Hydroxydecanoyl-CoA <=> trans-Dec-2-enoyl-CoA + H2O (R04744, EC 4.2.1.17). Catalysed by enoyl-CoA hydratase: 117416076, 117418019; enoyl-CoA hydratase / 3-hydroxyacyl-CoA dehydrogenase / 3,2-trans-enoyl-CoA isomerase: ehhadh; enoyl-CoA hydratase / long-chain 3-hydroxyacyl-CoA dehydrogenase: 117402708.
15. (S)-Hydroxydecanoyl-CoA <=> 3-Oxodecanoyl-CoA. (S)-Hydroxydecanoyl-CoA + NAD+ <=> 3-Oxodecanoyl-CoA + NADH + H+ (R04743, EC 1.1.1.211, 1.1.1.35). Catalysed by 3-hydroxyacyl-CoA dehydrogenase: 117409124, hadh; enoyl-CoA hydratase / 3-hydroxyacyl-CoA dehydrogenase / 3,2-trans-enoyl-CoA isomerase: ehhadh; enoyl-CoA hydratase / long-chain 3-hydroxyacyl-CoA dehydrogenase: 117402708.
16. 3-Oxodecanoyl-CoA <=> Octanoyl-CoA + Acetyl-CoA. Octanoyl-CoA + Acetyl-CoA <=> CoA + 3-Oxodecanoyl-CoA (R03778, EC 2.3.1.16). Catalysed by acetyl-CoA acyltransferase 2: acaa2; acetyl-CoA acyltransferase: 117402250, 117410351; acetyl-CoA acyltransferase 1: 117394571, 117399336.
17. Octanoyl-CoA <=> trans-Oct-2-enoyl-CoA. Octanoyl-CoA + FAD <=> trans-Oct-2-enoyl-CoA + FADH2 (R03777, EC 1.3.3.6, 1.3.8.7, 1.3.8.8). Catalysed by acyl-CoA oxidase: acox3, acox1; acyl-CoA dehydrogenase: 117404455, 117416830; long-chain-acyl-CoA dehydrogenase: acadl.
18. trans-Oct-2-enoyl-CoA <=> (S)-3-Hydroxyoctanoyl-CoA. (S)-3-Hydroxyoctanoyl-CoA <=> trans-Oct-2-enoyl-CoA + H2O (R04746, EC 4.2.1.17). Catalysed by enoyl-CoA hydratase: 117416076, 117418019; enoyl-CoA hydratase / 3-hydroxyacyl-CoA dehydrogenase / 3,2-trans-enoyl-CoA isomerase: ehhadh; enoyl-CoA hydratase / long-chain 3-hydroxyacyl-CoA dehydrogenase: 117402708.
19. (S)-3-Hydroxyoctanoyl-CoA <=> 3-Oxooctanoyl-CoA. (S)-3-Hydroxyoctanoyl-CoA + NAD+ <=> 3-Oxooctanoyl-CoA + NADH + H+ (R04745, EC 1.1.1.211, 1.1.1.35). Catalysed by 3-hydroxyacyl-CoA dehydrogenase: 117409124, hadh; enoyl-CoA hydratase / 3-hydroxyacyl-CoA dehydrogenase / 3,2-trans-enoyl-CoA isomerase: ehhadh; enoyl-CoA hydratase / long-chain 3-hydroxyacyl-CoA dehydrogenase: 117402708.
20. 3-Oxooctanoyl-CoA <=> Hexanoyl-CoA + Acetyl-CoA. Hexanoyl-CoA + Acetyl-CoA <=> CoA + 3-Oxooctanoyl-CoA (R04747, EC 2.3.1.16). Catalysed by acetyl-CoA acyltransferase 2: acaa2; acetyl-CoA acyltransferase: 117402250, 117410351; acetyl-CoA acyltransferase 1: 117394571, 117399336.
21. Hexanoyl-CoA <=> trans-Hex-2-enoyl-CoA. Hexanoyl-CoA + FAD <=> trans-Hex-2-enoyl-CoA + FADH2 (R04751, EC 1.3.3.6, 1.3.8.1, 1.3.8.5, 1.3.8.7, 1.3.8.8). Catalysed by acyl-CoA oxidase: acox3, acox1; butyryl-CoA dehydrogenase: 117426912, 117427594; acyl-CoA dehydrogenase: 117404455, 117416830; long-chain-acyl-CoA dehydrogenase: acadl; short-chain 2-methylacyl-CoA dehydrogenase: acadsb (117418434).
22. trans-Hex-2-enoyl-CoA <=> (S)-Hydroxyhexanoyl-CoA. (S)-Hydroxyhexanoyl-CoA <=> trans-Hex-2-enoyl-CoA + H2O (R04749, EC 4.2.1.17). Catalysed by enoyl-CoA hydratase: 117416076, 117418019; enoyl-CoA hydratase / 3-hydroxyacyl-CoA dehydrogenase / 3,2-trans-enoyl-CoA isomerase: ehhadh; enoyl-CoA hydratase / long-chain 3-hydroxyacyl-CoA dehydrogenase: 117402708.
23. (S)-Hydroxyhexanoyl-CoA <=> 3-Oxohexanoyl-CoA. (S)-Hydroxyhexanoyl-CoA + NAD+ <=> 3-Oxohexanoyl-CoA + NADH + H+ (R04748, EC 1.1.1.211, 1.1.1.35). Catalysed by 3-hydroxyacyl-CoA dehydrogenase: 117409124, hadh; enoyl-CoA hydratase / 3-hydroxyacyl-CoA dehydrogenase / 3,2-trans-enoyl-CoA isomerase: ehhadh; enoyl-CoA hydratase / long-chain 3-hydroxyacyl-CoA dehydrogenase: 117402708.
24. 3-Oxohexanoyl-CoA <=> Butanoyl-CoA + Acetyl-CoA. Acetyl-CoA + Butanoyl-CoA <=> CoA + 3-Oxohexanoyl-CoA (R01177, EC 2.3.1.16, 2.3.1.9). Catalysed by acetyl-CoA C-acetyltransferase: 117405484, 117406855, acat2 (117410743); acetyl-CoA acyltransferase 2: acaa2; acetyl-CoA acyltransferase: 117402250, 117410351; acetyl-CoA acyltransferase 1: 117394571, 117399336.
25. Butanoyl-CoA <=> Crotonoyl-CoA. Butanoyl-CoA + FAD <=> FADH2 + Crotonoyl-CoA (R01175, EC 1.3.3.6, 1.3.8.1, 1.3.8.7). Catalysed by acyl-CoA oxidase: acox3, acox1; butyryl-CoA dehydrogenase: 117426912, 117427594; acyl-CoA dehydrogenase: 117404455, 117416830; short-chain 2-methylacyl-CoA dehydrogenase: acadsb.
26. Crotonoyl-CoA <=> (S)-3-Hydroxybutanoyl-CoA. (S)-3-Hydroxybutanoyl-CoA <=> Crotonoyl-CoA + H2O (R03026, EC 4.2.1.17). Catalysed by enoyl-CoA hydratase: 117416076, 117418019; enoyl-CoA hydratase / 3-hydroxyacyl-CoA dehydrogenase / 3,2-trans-enoyl-CoA isomerase: ehhadh; enoyl-CoA hydratase / long-chain 3-hydroxyacyl-CoA dehydrogenase: 117402708.
27. (S)-3-Hydroxybutanoyl-CoA <=> Acetoacetyl-CoA. (S)-3-Hydroxybutanoyl-CoA + NAD+ <=> Acetoacetyl-CoA + NADH + H+ (R01975, EC 1.1.1.35). Catalysed by 3-hydroxyacyl-CoA dehydrogenase: 117409124, hadh; enoyl-CoA hydratase / 3-hydroxyacyl-CoA dehydrogenase / 3,2-trans-enoyl-CoA isomerase: ehhadh.
28. Acetoacetyl-CoA <=> Acetyl-CoA. 2 Acetyl-CoA <=> CoA + Acetoacetyl-CoA (R00238, EC 2.3.1.16, 2.3.1.9). Catalysed by acetyl-CoA C-acetyltransferase: 117405484, 117406855, acat2; acetyl-CoA acyltransferase 2: acaa2; acetyl-CoA acyltransferase: 117402250, 117410351; acetyl-CoA acyltransferase 1: 117394571, 117399336.

## Fatty acid elongation in mitochondria (module M00085, complete in this genome)
1. Acyl-CoA + Acetyl-CoA => 3-Oxoacyl-CoA. Acyl-CoA + Acetyl-CoA <=> CoA + 3-Oxoacyl-CoA (R00391, EC 2.3.1.16). Catalysed by acetyl-CoA acyltransferase 2: acaa2; acetyl-CoA acyltransferase: 117402250, 117410351.
2. 3-Oxoacyl-CoA => (3S)-3-Hydroxyacyl-CoA. (3S)-3-Hydroxyacyl-CoA + NAD+ <=> 3-Oxoacyl-CoA + NADH + H+ (R01778, EC 1.1.1.211, 1.1.1.35). Catalysed by 3-hydroxyacyl-CoA dehydrogenase: 117409124, hadh; enoyl-CoA hydratase / long-chain 3-hydroxyacyl-CoA dehydrogenase: 117402708.
3. (3S)-3-Hydroxyacyl-CoA => trans-2,3-Dehydroacyl-CoA. (3S)-3-Hydroxyacyl-CoA <=> trans-2,3-Dehydroacyl-CoA + H2O (R02685, EC 4.2.1.17). Catalysed by enoyl-CoA hydratase: 117416076, 117418019; enoyl-CoA hydratase / long-chain 3-hydroxyacyl-CoA dehydrogenase: 117402708.
4. trans-2,3-Dehydroacyl-CoA => Acyl-CoA. Acyl-CoA + NADP+ <=> trans-2,3-Dehydroacyl-CoA + NADPH + H+ (R07162, EC 1.3.1.38). Catalysed by mitochondrial enoyl-[acyl-carrier protein] reductase / trans-2-enoyl-CoA reductase: mecr.
5. From the substrate of step 1: Butanoyl-CoA + Acetyl-CoA <=> 3-Oxohexanoyl-CoA. Reaction R01177 (117405484, 117406855, acat2, acaa2, 117402250, 117410351, 117394571, 117399336), as in step 24 of module M00087.
6. 3-Oxohexanoyl-CoA <=> (S)-Hydroxyhexanoyl-CoA. Reaction R04748 (117409124, hadh, ehhadh, 117402708), as in step 23 of module M00087.
7. (S)-Hydroxyhexanoyl-CoA <=> trans-Hex-2-enoyl-CoA. Reaction R04749 (117416076, 117418019, ehhadh, 117402708), as in step 22 of module M00087.
8. trans-Hex-2-enoyl-CoA <=> Hexanoyl-CoA. trans-Hex-2-enoyl-CoA + NADPH + H+ <=> Hexanoyl-CoA + NADP+ (R06985, EC 1.3.1.38). Catalysed by mitochondrial enoyl-[acyl-carrier protein] reductase / trans-2-enoyl-CoA reductase: mecr.
9. Hexanoyl-CoA + Acetyl-CoA <=> 3-Oxooctanoyl-CoA. Reaction R04747 (acaa2, 117402250, 117410351, 117394571, 117399336), as in step 20 of module M00087.
10. 3-Oxooctanoyl-CoA <=> (S)-3-Hydroxyoctanoyl-CoA. Reaction R04745 (117409124, hadh, ehhadh, 117402708), as in step 19 of module M00087.
11. (S)-3-Hydroxyoctanoyl-CoA <=> trans-Oct-2-enoyl-CoA. Reaction R04746 (117416076, 117418019, ehhadh, 117402708), as in step 18 of module M00087.
12. trans-Oct-2-enoyl-CoA <=> Octanoyl-CoA. Octanoyl-CoA + NADP+ <=> trans-Oct-2-enoyl-CoA + NADPH + H+ (R03776, EC 1.3.1.38). Catalysed by mitochondrial enoyl-[acyl-carrier protein] reductase / trans-2-enoyl-CoA reductase: mecr.
13. Octanoyl-CoA + Acetyl-CoA <=> 3-Oxodecanoyl-CoA. Reaction R03778 (acaa2, 117402250, 117410351, 117394571, 117399336), as in step 16 of module M00087.
14. 3-Oxodecanoyl-CoA <=> (S)-Hydroxydecanoyl-CoA. Reaction R04743 (117409124, hadh, ehhadh, 117402708), as in step 15 of module M00087.
15. (S)-Hydroxydecanoyl-CoA <=> trans-Dec-2-enoyl-CoA. Reaction R04744 (117416076, 117418019, ehhadh, 117402708), as in step 14 of module M00087.
16. trans-Dec-2-enoyl-CoA <=> Decanoyl-CoA. Decanoyl-CoA + NADP+ <=> trans-Dec-2-enoyl-CoA + NADPH + H+ (R04753, EC 1.3.1.38). Catalysed by mitochondrial enoyl-[acyl-carrier protein] reductase / trans-2-enoyl-CoA reductase: mecr.
17. Decanoyl-CoA + Acetyl-CoA <=> 3-Oxododecanoyl-CoA. Reaction R04742 (acaa2, 117402250, 117410351, 117394571, 117399336), as in step 12 of module M00087.
18. 3-Oxododecanoyl-CoA <=> (S)-3-Hydroxydodecanoyl-CoA. Reaction R04741 (117409124, hadh, ehhadh, 117402708), as in step 11 of module M00087.
19. (S)-3-Hydroxydodecanoyl-CoA <=> 2-trans-Dodecenoyl-CoA. Reaction R04170 (117416076, 117418019, ehhadh, 117402708), as in step 10 of module M00087.
20. 2-trans-Dodecenoyl-CoA <=> Lauroyl-CoA. Lauroyl-CoA + NADP+ <=> 2-trans-Dodecenoyl-CoA + NADPH + H+ (R03856, EC 1.3.1.38). Catalysed by mitochondrial enoyl-[acyl-carrier protein] reductase / trans-2-enoyl-CoA reductase: mecr.
21. Lauroyl-CoA + Acetyl-CoA <=> 3-Oxotetradecanoyl-CoA. Reaction R03858 (acaa2, 117402250, 117410351, 117394571, 117399336), as in step 8 of module M00087.
22. 3-Oxotetradecanoyl-CoA <=> (S)-3-Hydroxytetradecanoyl-CoA. Reaction R04739 (117409124, hadh, ehhadh, 117402708), as in step 7 of module M00087.
23. (S)-3-Hydroxytetradecanoyl-CoA <=> trans-Tetradec-2-enoyl-CoA. Reaction R04740 (117416076, 117418019, ehhadh, 117402708), as in step 6 of module M00087.
24. trans-Tetradec-2-enoyl-CoA <=> Tetradecanoyl-CoA. Tetradecanoyl-CoA + NADP+ <=> trans-Tetradec-2-enoyl-CoA + NADPH + H+ (R03989, EC 1.3.1.38). Catalysed by mitochondrial enoyl-[acyl-carrier protein] reductase / trans-2-enoyl-CoA reductase: mecr.
25. Tetradecanoyl-CoA + Acetyl-CoA <=> 3-Oxopalmitoyl-CoA. Reaction R03991 (acaa2, 117402250, 117410351, 117394571, 117399336), as in step 4 of module M00087.
26. 3-Oxopalmitoyl-CoA <=> (S)-3-Hydroxyhexadecanoyl-CoA. Reaction R04737 (117409124, hadh, ehhadh, 117402708), as in step 3 of module M00087.
27. (S)-3-Hydroxyhexadecanoyl-CoA <=> trans-Hexadec-2-enoyl-CoA. Reaction R04738 (117416076, 117418019, ehhadh, 117402708), as in step 2 of module M00087.
28. trans-Hexadec-2-enoyl-CoA <=> Palmitoyl-CoA. Palmitoyl-CoA + NADP+ <=> trans-Hexadec-2-enoyl-CoA + NADPH + H+ (R01278, EC 1.3.1.38). Catalysed by mitochondrial enoyl-[acyl-carrier protein] reductase / trans-2-enoyl-CoA reductase: mecr.

## Cholesterol biosynthesis, FPP => cholesterol (module M00101, complete in this genome)
1. trans,trans-Farnesyl diphosphate <=> Presqualene diphosphate. 2 trans,trans-Farnesyl diphosphate <=> Diphosphate + Presqualene diphosphate (R00702, EC 2.5.1.21). Catalysed by farnesyl-diphosphate farnesyltransferase: fdft1 (117403065).
2. Presqualene diphosphate <=> Squalene. Presqualene diphosphate + NADPH + H+ <=> Diphosphate + Squalene + NADP+ (R02872, EC 2.5.1.21). Catalysed by farnesyl-diphosphate farnesyltransferase: fdft1.
3. Squalene <=> (S)-2,3-Epoxysqualene. Squalene + Oxygen + [Reduced NADPH---hemoprotein reductase] <=> (S)-2,3-Epoxysqualene + [Oxidized NADPH---hemoprotein reductase] + H2O (R02874, EC 1.14.14.17). Catalysed by squalene monooxygenase: sqlea (117400364).
4. (S)-2,3-Epoxysqualene <=> Lanosterol (R03199, EC 5.4.99.7). Catalysed by lanosterol synthase: lss (117400328).
5. Lanosterol <=> 4,4-Dimethyl-5alpha-cholesta-8,14,24-trien-3beta-ol. Lanosterol + 3 [Reduced NADPH---hemoprotein reductase] + 3 Oxygen <=> 4,4-Dimethyl-5alpha-cholesta-8,14,24-trien-3beta-ol + Formate + 3 [Oxidized NADPH---hemoprotein reductase] + 4 H2O (R05640, EC 1.14.14.154). Catalysed by sterol 14alpha-demethylase: 117399525, 117435357, 117972329.
6. 4,4-Dimethyl-5alpha-cholesta-8,14,24-trien-3beta-ol <=> 14-Demethyllanosterol. 14-Demethyllanosterol + NADP+ <=> 4,4-Dimethyl-5alpha-cholesta-8,14,24-trien-3beta-ol + NADPH + H+ (R05639, EC 1.3.1.70). Catalysed by Delta14-sterol reductase: tm7sf2 (117398619), 117969682; Delta14-sterol reductase (lamin-B receptor): lbr (117411599).
7. 14-Demethyllanosterol <=> 4alpha-Methylzymosterol-4-carboxylate. 14-Demethyllanosterol + 6 Ferrocytochrome b5 + 3 Oxygen + 6 H+ <=> 4alpha-Methylzymosterol-4-carboxylate + 6 Ferricytochrome b5 + 4 H2O (R07509, EC 1.14.18.9). Catalysed by methylsterol monooxygenase: msmo1 (117408482).
8. 4alpha-Methylzymosterol-4-carboxylate <=> 3-Keto-4-methylzymosterol. 4alpha-Methylzymosterol-4-carboxylate + NADP+ <=> 3-Keto-4-methylzymosterol + NADPH + H+ + CO2 (R07494, EC 1.1.1.170). Catalysed by sterol-4alpha-carboxylate 3-dehydrogenase (decarboxylating): 117411886, 117430363.
9. 3-Keto-4-methylzymosterol <=> 4alpha-Methylzymosterol. 3-Keto-4-methylzymosterol + NADPH + H+ <=> 4alpha-Methylzymosterol + NADP+ (R07495, EC 1.1.1.270). Catalysed by 17beta-estradiol 17-dehydrogenase / 3beta-hydroxysteroid 3-dehydrogenase: 117400178, 117416602.
10. 4alpha-Methylzymosterol <=> 4alpha-Carboxy-5alpha-cholesta-8,24-dien-3beta-ol. 4alpha-Methylzymosterol + 6 Ferrocytochrome b5 + 3 Oxygen + 6 H+ <=> 4alpha-Carboxy-5alpha-cholesta-8,24-dien-3beta-ol + 6 Ferricytochrome b5 + 4 H2O (R12403, EC 1.14.18.9). Catalysed by methylsterol monooxygenase: msmo1.
11. 4alpha-Carboxy-5alpha-cholesta-8,24-dien-3beta-ol <=> Zymosterone. 4alpha-Carboxy-5alpha-cholesta-8,24-dien-3beta-ol + NADP+ <=> Zymosterone + NADPH + H+ + CO2 (R12404, EC 1.1.1.170). Catalysed by sterol-4alpha-carboxylate 3-dehydrogenase (decarboxylating): 117411886, 117430363.
12. Zymosterone <=> Zymosterol. Zymosterone + NADPH + H+ <=> Zymosterol + NADP+ (R12405, EC 1.1.1.270). Catalysed by 17beta-estradiol 17-dehydrogenase / 3beta-hydroxysteroid 3-dehydrogenase: 117400178, 117416602.
13. Zymosterol <=> 5alpha-Cholest-8-en-3beta-ol. Zymosterol + NADPH + H+ <=> 5alpha-Cholest-8-en-3beta-ol + NADP+ (R07498, EC 1.3.1.72). Catalysed by Delta24-sterol reductase: 117406452, 117416469.
14. 5alpha-Cholest-8-en-3beta-ol <=> Lathosterol. Lathosterol <=> 5alpha-Cholest-8-en-3beta-ol (R03353, EC 5.3.3.5). Catalysed by cholestenol Delta-isomerase: 117401621, 117404389.
15. Lathosterol <=> 7-Dehydrocholesterol. Lathosterol + 2 Ferrocytochrome b5 + Oxygen + 2 H+ <=> 7-Dehydrocholesterol + 2 Ferricytochrome b5 + 2 H2O (R07215, EC 1.14.19.20). Catalysed by Delta7-sterol 5-desaturase: 117397270, 117966540.
16. 7-Dehydrocholesterol <=> Cholesterol. Cholesterol + NAD+ <=> 7-Dehydrocholesterol + NADH + H+ (R01451, EC 1.3.1.21). Catalysed by 7-dehydrocholesterol reductase: dhcr7 (117432415), 117435021. Alternatively: Cholesterol + NADP+ <=> 7-Dehydrocholesterol + NADPH + H+ (R01456, EC 1.3.1.21). Catalysed by 7-dehydrocholesterol reductase: dhcr7, 117435021.

## N-glycan precursor biosynthesis (module M00055, complete in this genome)
1. Dolichyl phosphate <=> N-Acetyl-D-glucosaminyldiphosphodolichol. UDP-N-acetyl-alpha-D-glucosamine + Dolichyl phosphate <=> UMP + N-Acetyl-D-glucosaminyldiphosphodolichol (R05969, EC 2.7.8.15). Catalysed by UDP-N-acetylglucosamine--dolichyl-phosphate N-acetylglucosaminephosphotransferase: dpagt1 (117397101), 117966532.
2. N-Acetyl-D-glucosaminyldiphosphodolichol <=> N,N'-Chitobiosyldiphosphodolichol. UDP-N-acetyl-D-glucosamine + N-Acetyl-D-glucosaminyldiphosphodolichol <=> UDP + N,N'-Chitobiosyldiphosphodolichol (R05970, EC 2.4.1.141). Catalysed by beta-1,4-N-acetylglucosaminyltransferase: 117416306, 117430160; beta-1,4-N-acetylglucosaminyltransferase: 117405607, 117417333.
3. N,N'-Chitobiosyldiphosphodolichol <=> (GlcNAc)2 (Man)1 (PP-Dol)1. GDP-D-mannose + N,N'-Chitobiosyldiphosphodolichol <=> GDP + G00003 (R05972, EC 2.4.1.142). Catalysed by beta-1,4-mannosyltransferase: alg1 (117431295).
